A KEGG organism pathway
Organism: Caldanaerobacter subterraneus subsp. tengcongensis (Prokaryotes > Bacteria > Clostridia > Caldanaerobacter) (part 3 of 5)
Derived from the reference map by orthology, which does not show that the pathway is active here.

Reaction sequence 40:
Step 2: Carbamoyl phosphate <=> N-Carbamoyl-L-aspartate. Carbamoyl phosphate + L-Aspartate <=> Orthophosphate + N-Carbamoyl-L-aspartate (R01397, EC 2.1.3.2). Catalysed by aspartate carbamoyltransferase catalytic subunit: PyrB (TTE1534).
Step 3: N-Carbamoyl-L-aspartate <=> (S)-Dihydroorotate. (S)-Dihydroorotate + H2O <=> N-Carbamoyl-L-aspartate (R01993, EC 3.5.2.3). Catalysed by dihydroorotase: PyrC (TTE1533).
Step 4: (S)-Dihydroorotate <=> Orotate. (S)-Dihydroorotate + NAD+ <=> Orotate + H+ + NADH (R01869, EC 1.3.1.14). Catalysed by dihydroorotate dehydrogenase electron transfer subunit: UbiB4 (TTE1531); dihydroorotate dehydrogenase (NAD+) catalytic subunit: PyrD (TTE1530).
Step 5: Orotate + 5-Phospho-alpha-D-ribose 1-diphosphate <=> Orotidine 5'-phosphate. Orotidine 5'-phosphate + Diphosphate <=> Orotate + 5-Phospho-alpha-D-ribose 1-diphosphate (R01870, EC 2.4.2.10). Catalysed by orotate phosphoribosyltransferase: PyrE (TTE1529).
Step 6: Orotidine 5'-phosphate <=> UMP. Orotidine 5'-phosphate <=> UMP + CO2 (R00965, EC 4.1.1.23). Catalysed by orotidine-5'-phosphate decarboxylase: PyrF (TTE1532).

Reaction sequence 41 (genes listed for only part of it):
Step 1: Malonyl-[acyl-carrier protein] <=> Malonyl-[acp] methyl ester. Reaction R09543. No gene is listed for this step.
Step 2: Malonyl-[acp] methyl ester <=> 3-Ketoglutaryl-[acp] methyl ester. Malonyl-[acp] methyl ester + Malonyl-[acyl-carrier protein] <=> 3-Ketoglutaryl-[acp] methyl ester + CO2 + Acyl-carrier protein (R10115, EC 2.3.1.179). Catalysed by 3-oxoacyl-[acyl-carrier-protein] synthase II: FabB.
Step 3: 3-Ketoglutaryl-[acp] methyl ester <=> 3-Hydroxyglutaryl-[acp] methyl ester. 3-Ketoglutaryl-[acp] methyl ester + NADPH + H+ <=> 3-Hydroxyglutaryl-[acp] methyl ester + NADP+ (R10116, EC 1.1.1.100). Catalysed by 3-oxoacyl-[acyl-carrier protein] reductase: FabG, FabG3, FabG5, FabG6.
Step 4: 3-Hydroxyglutaryl-[acp] methyl ester <=> Enoylglutaryl-[acp] methyl ester. 3-Hydroxyglutaryl-[acp] methyl ester <=> Enoylglutaryl-[acp] methyl ester + H2O (R10117, EC 4.2.1.59). Catalysed by 3-hydroxyacyl-[acyl-carrier-protein] dehydratase: FabA.
Step 5: Enoylglutaryl-[acp] methyl ester <=> Glutaryl-[acp] methyl ester. Reaction R10118. No gene is listed for this step.
Step 6: Glutaryl-[acp] methyl ester <=> 3-Ketopimeloyl-[acp] methyl ester. Glutaryl-[acp] methyl ester + Malonyl-[acyl-carrier protein] <=> 3-Ketopimeloyl-[acp] methyl ester + CO2 + Acyl-carrier protein (R10119, EC 2.3.1.179). Catalysed by 3-oxoacyl-[acyl-carrier-protein] synthase II: FabB.
Step 7: 3-Ketopimeloyl-[acp] methyl ester <=> 3-Hydroxypimeloyl-[acp] methyl ester. 3-Ketopimeloyl-[acp] methyl ester + NADPH + H+ <=> 3-Hydroxypimeloyl-[acp] methyl ester + NADP+ (R10120, EC 1.1.1.100). Catalysed by 3-oxoacyl-[acyl-carrier protein] reductase: FabG, FabG3, FabG5, FabG6.
Step 8: 3-Hydroxypimeloyl-[acp] methyl ester <=> Enoylpimeloyl-[acp] methyl ester. 3-Hydroxypimeloyl-[acp] methyl ester <=> Enoylpimeloyl-[acp] methyl ester + H2O (R10121, EC 4.2.1.59). Catalysed by 3-hydroxyacyl-[acyl-carrier-protein] dehydratase: FabA.
Step 9: Enoylpimeloyl-[acp] methyl ester <=> Pimeloyl-[acyl-carrier protein] methyl ester. Reaction R10122. No gene is listed for this step.
Step 10: Pimeloyl-[acyl-carrier protein] methyl ester <=> Pimeloyl-[acyl-carrier protein]. Reaction R09725. No gene is listed for this step.

Reaction sequence 42 (genes listed for only part of it):
Step 1: GTP <=> Formamidopyrimidine nucleoside triphosphate. GTP + H2O <=> Formamidopyrimidine nucleoside triphosphate (R00428, EC 3.5.4.16). Catalysed by GTP cyclohydrolase IA: FolE (TTE2371).
Step 2: Formamidopyrimidine nucleoside triphosphate <=> 2,5-Diaminopyrimidine nucleoside triphosphate. Formamidopyrimidine nucleoside triphosphate + H2O <=> 2,5-Diaminopyrimidine nucleoside triphosphate + Formate (R05046, EC 3.5.4.16). Catalysed by GTP cyclohydrolase IA: FolE.
Step 3: 2,5-Diaminopyrimidine nucleoside triphosphate <=> 2,5-Diamino-6-(5'-triphosphoryl-3',4'-trihydroxy-2'-oxopentyl)-amino-4-oxopyrimidine (R05048, EC 3.5.4.16). Catalysed by GTP cyclohydrolase IA: FolE.
Step 4: 2,5-Diamino-6-(5'-triphosphoryl-3',4'-trihydroxy-2'-oxopentyl)-amino-4-oxopyrimidine <=> 7,8-Dihydroneopterin 3'-triphosphate. 7,8-Dihydroneopterin 3'-triphosphate + H2O <=> 2,5-Diamino-6-(5'-triphosphoryl-3',4'-trihydroxy-2'-oxopentyl)-amino-4-oxopyrimidine (R04639, EC 3.5.4.16). Catalysed by GTP cyclohydrolase IA: FolE.
Step 5: 7,8-Dihydroneopterin 3'-triphosphate <=> 6-Carboxy-5,6,7,8-tetrahydropterin. 7,8-Dihydroneopterin 3'-triphosphate + H2O <=> 6-Carboxy-5,6,7,8-tetrahydropterin + Acetaldehyde + Triphosphate (R09959, EC 4.1.2.50). Catalysed by 6-pyruvoyltetrahydropterin/6-carboxytetrahydropterin synthase: TTE2368.
Step 6: 6-Carboxy-5,6,7,8-tetrahydropterin <=> 7-Carboxy-7-carbaguanine. Reaction R10002. No gene is listed for this step.
Step 7: 7-Carboxy-7-carbaguanine <=> 7-Cyano-7-carbaguanine. Reaction R09978. No gene is listed for this step.
Step 8: 7-Cyano-7-carbaguanine <=> 7-Aminomethyl-7-carbaguanine. 7-Aminomethyl-7-carbaguanine + 2 NADP+ <=> 7-Cyano-7-carbaguanine + 2 NADPH + 2 H+ (R07605, EC 1.7.1.13). Catalysed by 7-cyano-7-deazaguanine reductase: TTE1563.

Reaction sequence 43 (genes listed for only part of it):
Step 1: CO2 <=> CO. CO + H2O + 2 Oxidized ferredoxin <=> CO2 + 2 Reduced ferredoxin + 2 H+ (R07157, EC 1.2.7.4). Catalysed by anaerobic carbon-monoxide dehydrogenase iron sulfur subunit: HybA (TTE1707); anaerobic carbon-monoxide dehydrogenase catalytic subunit: TTE1708.
Step 2: From the substrate of step 1: CO2 <=> Formate. Reaction R00134 or R12754. No gene is listed for this step.
Step 3: Formate + Tetrahydrofolate <=> 10-Formyltetrahydrofolate. Reaction R00943 (MIS1), as in step 4 of reaction sequence 18.
Step 4: 10-Formyltetrahydrofolate <=> 5,10-Methenyltetrahydrofolate. Reaction R01655 (FolD, TTE0456), as in step 3 of reaction sequence 18.
Step 5: 5,10-Methenyltetrahydrofolate <=> 5,10-Methylenetetrahydrofolate. Reaction R01220 (FolD), as in step 2 of reaction sequence 18.
Step 6: 5,10-Methylenetetrahydrofolate <=> 5-Methyltetrahydrofolate. 5-Methyltetrahydrofolate + NAD+ <=> 5,10-Methylenetetrahydrofolate + NADH + H+ (R07168, EC 1.5.1.54). Catalysed by methylenetetrahydrofolate reductase (NADH): MetF (TTE1804).
Step 7: CO + 5-Methyltetrahydrofolate => Tetrahydrofolate + Acetyl-CoA. Reaction R02289 then R08433 or R10243. No gene is listed for this step.

Reaction sequence 44 (genes listed for only part of it):
Step 1: UDP <=> dUDP. Reaction R02018 (NrdA), as in step 7 of reaction sequence 35.
Step 2: dUDP <=> dUTP. Reaction R02331 (Ndk), as in step 8 of reaction sequence 35.
Step 3: dUTP <=> dUMP. dUTP + H2O <=> dUMP + Diphosphate (R02100, EC 3.6.1.23). Catalysed by dUTP diphosphatase: Dut (TTE1384).
Step 4: dUMP <=> dTMP. Reaction R02101 or R06613. No gene is listed for this step.
Step 5: dTMP <=> dTDP. ATP + dTMP <=> ADP + dTDP (R02094, EC 2.7.4.9). Catalysed by dTMP kinase: Tmk (TTE0094).
Step 6: dTDP <=> dTTP. ATP + dTDP <=> ADP + dTTP (R02093, EC 2.7.4.6). Catalysed by nucleoside-diphosphate kinase: Ndk.

Reaction sequence 45 (genes listed for only part of it):
Step 1: AMP <=> IMP. Reaction R00181. No gene is listed for this step.
Step 2: IMP <=> Inosine. IMP + H2O <=> Inosine + Orthophosphate (R01126, EC 3.1.3.5). Catalysed by 5'/3'-nucleotidase: SurE (TTE1338); 2',3'-cyclic-nucleotide 2'-phosphodiesterase / 3'-nucleotidase / 5'-nucleotidase: UshA (TTE0343).
Step 3: From the substrate of step 1: AMP <=> Adenosine. AMP + H2O <=> Adenosine + Orthophosphate (R00183, EC 3.1.3.5). Catalysed by 5'/3'-nucleotidase: SurE; 2',3'-cyclic-nucleotide 2'-phosphodiesterase / 3'-nucleotidase / 5'-nucleotidase: UshA.
Step 4: Adenosine <=> Inosine. Adenosine + H2O <=> Inosine + Ammonia (R01560, EC 3.5.4.4). Catalysed by purine-nucleoside/S-methyl-5'-thioadenosine phosphorylase / adenosine deaminase: TTE0179.
Step 5: Inosine <=> Hypoxanthine. Inosine + Orthophosphate <=> Hypoxanthine + alpha-D-Ribose 1-phosphate (R01863, EC 2.4.2.1). Catalysed by purine-nucleoside phosphorylase: DeoD (TTE1752); purine-nucleoside/S-methyl-5'-thioadenosine phosphorylase / adenosine deaminase: TTE0179.
Step 6: Hypoxanthine <=> Xanthine. Reaction R01768 or R01769. No gene is listed for this step.
Step 7: Xanthine <=> Urate. Reaction R02103 or R02107. No gene is listed for this step.

Reaction sequence 46 (genes listed for only part of it):
Step 1: UDP-N-acetyl-alpha-D-glucosamine <=> UDP-N-acetyl-2-amino-2-deoxy-D-glucuronate. UDP-N-acetyl-alpha-D-glucosamine + 2 NAD+ + H2O <=> UDP-N-acetyl-2-amino-2-deoxy-D-glucuronate + 2 NADH + 2 H+ (R00421, EC 1.1.1.136). Catalysed by UDP-N-acetyl-D-glucosamine dehydrogenase: WecC (TTE0652).
Step 2: UDP-N-acetyl-2-amino-2-deoxy-D-glucuronate <=> UDP-2-acetamido-2-deoxy-alpha-D-ribo-hex-3-uluronate. UDP-N-acetyl-2-amino-2-deoxy-D-glucuronate + NAD+ <=> UDP-2-acetamido-2-deoxy-alpha-D-ribo-hex-3-uluronate + NADH + H+ (R10140, EC 1.1.1.335). Catalysed by UDP-N-acetyl-2-amino-2-deoxyglucuronate dehydrogenase: MviM2 (TTE0653).
Step 3: UDP-2-acetamido-2-deoxy-alpha-D-ribo-hex-3-uluronate <=> UDP-2-acetamido-3-amino-2,3-dideoxy-alpha-D-glucuronate. Reaction R10141. No gene is listed for this step.
Step 4: UDP-2-acetamido-3-amino-2,3-dideoxy-alpha-D-glucuronate <=> UDP-2,3-diacetamido-2,3-dideoxy-alpha-D-glucuronate. Acetyl-CoA + UDP-2-acetamido-3-amino-2,3-dideoxy-alpha-D-glucuronate <=> CoA + UDP-2,3-diacetamido-2,3-dideoxy-alpha-D-glucuronate (R10100, EC 2.3.1.201). Catalysed by UDP-2-acetamido-3-amino-2,3-dideoxy-glucuronate N-acetyltransferase: WbbJ (TTE0654).
Step 5: UDP-2,3-diacetamido-2,3-dideoxy-alpha-D-glucuronate <=> UDP-2,3-diacetamido-2,3-dideoxy-alpha-D-mannuronate (R09600, EC 5.1.3.23). Catalysed by UDP-GlcNAc3NAcA epimerase: WecB2 (TTE0661).

Reaction sequence 47:
Step 1: Chorismate <=> Prephenate (R01715, EC 5.4.99.5). Catalysed by chorismate mutase: TTE1349; chorismate mutase: TTE2621.
Step 2: Prephenate <=> Phenylpyruvate. Prephenate <=> Phenylpyruvate + H2O + CO2 (R01373, EC 4.2.1.51). Catalysed by prephenate dehydratase: PheA (TTE1012).
Step 3: Phenylpyruvate <=> L-Phenylalanine. L-Phenylalanine + 2-Oxoglutarate <=> Phenylpyruvate + L-Glutamate (R00694, EC 2.6.1.1, 2.6.1.9). Catalysed by aspartate aminotransferase: AvtA2 (TTE1206), AvtA3 (TTE1368); histidinol-phosphate aminotransferase: HisC2.

Reaction sequence 48:
Step 1: Chorismate <=> Prephenate. Reaction R01715 (TTE1349, TTE2621), as in step 1 of reaction sequence 47.
Step 2: Prephenate <=> 3-(4-Hydroxyphenyl)pyruvate. Prephenate + NAD+ <=> 3-(4-Hydroxyphenyl)pyruvate + CO2 + NADH + H+ (R01728, EC 1.3.1.12). Catalysed by prephenate dehydrogenase: TyrA (TTE1014).
Step 3: 3-(4-Hydroxyphenyl)pyruvate <=> L-Tyrosine. L-Tyrosine + 2-Oxoglutarate <=> 3-(4-Hydroxyphenyl)pyruvate + L-Glutamate (R00734, EC 2.6.1.1, 2.6.1.9). Catalysed by aspartate aminotransferase: AvtA2, AvtA3; histidinol-phosphate aminotransferase: HisC2.

Reaction sequence 49:
Step 1: Dimethylallyl diphosphate + Isopentenyl diphosphate <=> Geranyl diphosphate. Dimethylallyl diphosphate + Isopentenyl diphosphate <=> Diphosphate + Geranyl diphosphate (R01658, EC 2.5.1.1). Catalysed by geranylgeranyl diphosphate synthase, type II: IspA (TTE1296).
Step 2: Geranyl diphosphate + Isopentenyl diphosphate <=> trans,trans-Farnesyl diphosphate. Geranyl diphosphate + Isopentenyl diphosphate <=> Diphosphate + trans,trans-Farnesyl diphosphate (R02003, EC 2.5.1.10). Catalysed by geranylgeranyl diphosphate synthase, type II: IspA.
Step 3: trans,trans-Farnesyl diphosphate + Isopentenyl diphosphate <=> Geranylgeranyl diphosphate. trans,trans-Farnesyl diphosphate + Isopentenyl diphosphate <=> Diphosphate + Geranylgeranyl diphosphate (R02061, EC 2.5.1.29). Catalysed by geranylgeranyl diphosphate synthase, type II: IspA.

Reaction sequence 50 (genes listed for only part of it):
Step 1: Pyruvate <=> (R)-2-Methylmalate. Reaction R07399. No gene is listed for this step.
Step 2: (R)-2-Methylmalate <=> 2-Methylmaleate. (R)-2-Methylmalate <=> 2-Methylmaleate + H2O (R03896, EC 4.2.1.35). Catalysed by 3-isopropylmalate/(R)-2-methylmalate dehydratase large subunit: LeuC; 3-isopropylmalate/(R)-2-methylmalate dehydratase small subunit: LeuD.
Step 3: 2-Methylmaleate <=> D-erythro-3-Methylmalate. 2-Methylmaleate + H2O <=> D-erythro-3-Methylmalate (R03898, EC 4.2.1.35). Catalysed by 3-isopropylmalate/(R)-2-methylmalate dehydratase large subunit: LeuC; 3-isopropylmalate/(R)-2-methylmalate dehydratase small subunit: LeuD.
Step 4: D-erythro-3-Methylmalate <=> 2-Oxobutanoate. 2-Oxobutanoate + CO2 + NADH + H+ <=> D-erythro-3-Methylmalate + NAD+ (R00994, EC 1.1.1.85). Catalysed by 3-isopropylmalate dehydrogenase: LeuB.

Reaction sequence 51 (genes listed for only part of it):
Step 1: Acetyl-CoA <=> Malonyl-CoA. Reaction R00742. No gene is listed for this step.
Step 2: Malonyl-CoA <=> Malonyl-[acyl-carrier protein]. Malonyl-CoA + Acyl-carrier protein <=> CoA + Malonyl-[acyl-carrier protein] (R01626, EC 2.3.1.39). Catalysed by [acyl-carrier-protein] S-malonyltransferase: FabD (TTE1473).
Step 3: From the substrate of step 1: Acetyl-CoA <=> Acetyl-[acyl-carrier protein]. Reaction R01624. No gene is listed for this step.
Step 4: Acetyl-[acyl-carrier protein] + Malonyl-[acyl-carrier protein] <=> Acetoacetyl-[acp]. Reaction R04355 (FabB), as in step 1 of reaction sequence 1.
- Alternative to steps 3-4: Acetyl-CoA + Malonyl-[acyl-carrier protein] <=> Acetoacetyl-[acp]. Acetyl-CoA + Malonyl-[acyl-carrier protein] <=> Acetoacetyl-[acp] + CoA + CO2 (R10707, EC 2.3.1.180). Catalysed by 3-oxoacyl-[acyl-carrier-protein] synthase III: FabH (TTE0553), FabH2 (TTE0557), FabH3 (TTE1475).

Reaction sequence 52 (genes listed for only part of it):
Step 1: 3-Phospho-D-glycerate <=> 3-Phosphonooxypyruvate. 3-Phospho-D-glycerate + NAD+ <=> 3-Phosphonooxypyruvate + NADH + H+ (R01513, EC 1.1.1.95). Catalysed by D-3-phosphoglycerate dehydrogenase / 2-oxoglutarate reductase: SerA2 (TTE2613).
Step 2: 3-Phosphonooxypyruvate <=> O-Phospho-L-serine. Reaction R04173. No gene is listed for this step.
Step 3: O-Phospho-L-serine <=> L-Serine. O-Phospho-L-serine + H2O <=> L-Serine + Orthophosphate (R00582, EC 3.1.3.3). Catalysed by phosphoserine phosphatase: GpmB (TTE1346).

Reaction sequence 53 (genes listed for only part of it):
Step 1: Triacylglycerol <=> 1,2-Diacyl-sn-glycerol. Triacylglycerol + H2O <=> 1,2-Diacyl-sn-glycerol + Fatty acid (R02250, EC 3.1.1.3). Catalysed by triacylglycerol lipase: LipA (TTE0555).
Step 2: 1,2-Diacyl-sn-glycerol <=> 1-Acylglycerol. 1,2-Diacyl-sn-glycerol + H2O <=> 1-Acylglycerol + Fatty acid (R02687, EC 3.1.1.3). Catalysed by triacylglycerol lipase: LipA.
Step 3: 1-Acylglycerol <=> Glycerol. Reaction R01351. No gene is listed for this step.

Reaction sequence 54 (genes listed for only part of it):
Step 1: Propanoyl-CoA <=> (S)-Methylmalonyl-CoA. Reaction R01859. No gene is listed for this step.
Step 2: (S)-Methylmalonyl-CoA <=> (R)-Methylmalonyl-CoA. (R)-Methylmalonyl-CoA <=> (S)-Methylmalonyl-CoA (R02765, EC 5.1.99.1). Catalysed by methylmalonyl-CoA/ethylmalonyl-CoA epimerase: GloA2 (TTE1219), GloA3 (TTE2386).
Step 3: (R)-Methylmalonyl-CoA <=> Succinyl-CoA (R00833, EC 5.4.99.2). Catalysed by methylmalonyl-CoA mutase, N-terminal domain: Sbm (TTE1217), Sbm5 (TTE2389); methylmalonyl-CoA mutase, C-terminal domain: Sbm2 (TTE1218), Sbm4 (TTE2388).

Reaction sequence 55:
Step 1: Starch <=> D-Glucose 1-phosphate. Starch + Orthophosphate <=> Amylose + D-Glucose 1-phosphate (R02111, EC 2.4.1.1). Catalysed by glycogen phosphorylase: GlgP (TTE1805).
Step 2: D-Glucose 1-phosphate <=> D-Glucose 6-phosphate (R08639, EC 5.4.2.2). Catalysed by phosphoglucomutase: CpsG3; phosphomannomutase / phosphoglucomutase: CpsG.

Reaction sequence 56 (genes listed for only part of it):
Step 1: GMP <=> Guanosine. GMP + H2O <=> Guanosine + Orthophosphate (R01227, EC 3.1.3.5). Catalysed by 5'/3'-nucleotidase: SurE; 2',3'-cyclic-nucleotide 2'-phosphodiesterase / 3'-nucleotidase / 5'-nucleotidase: UshA.
Step 2: Guanosine <=> Guanine. Guanosine + Orthophosphate <=> Guanine + alpha-D-Ribose 1-phosphate (R02147, EC 2.4.2.1). Catalysed by purine-nucleoside phosphorylase: DeoD; purine-nucleoside/S-methyl-5'-thioadenosine phosphorylase / adenosine deaminase: TTE0179.
Step 3: Guanine <=> Xanthine. Reaction R01676. No gene is listed for this step.
Step 4: Xanthine <=> Urate. Reaction R02103 or R02107. No gene is listed for this step.

Further reactions:
- Hexanoyl-CoA <=> trans-Hex-2-enoyl-CoA. Hexanoyl-CoA + FAD <=> trans-Hex-2-enoyl-CoA + FADH2 (R04751, EC 1.3.8.1). Catalysed by butyryl-CoA dehydrogenase: CaiA (TTE0545).
- 3-Oxohexanoyl-CoA <=> Butanoyl-CoA + Acetyl-CoA. Acetyl-CoA + Butanoyl-CoA <=> CoA + 3-Oxohexanoyl-CoA (R01177, EC 2.3.1.9). Catalysed by acetyl-CoA C-acetyltransferase: PaaJ (TTE0549).
- Butanoyl-CoA <=> Crotonoyl-CoA. Butanoyl-CoA + FAD <=> FADH2 + Crotonoyl-CoA (R01175, EC 1.3.8.1). Catalysed by butyryl-CoA dehydrogenase: CaiA.
- Crotonoyl-CoA <=> (S)-3-Hydroxybutanoyl-CoA. (S)-3-Hydroxybutanoyl-CoA <=> Crotonoyl-CoA + H2O (R03026, EC 4.2.1.150). Catalysed by short-chain-enoyl-CoA hydratase: CaiD (TTE0544).
- Acetoacetyl-CoA <=> Acetyl-CoA. 2 Acetyl-CoA <=> CoA + Acetoacetyl-CoA (R00238, EC 2.3.1.9). Catalysed by acetyl-CoA C-acetyltransferase: PaaJ.
- Pyruvate <=> Phosphoenolpyruvate. ATP + Pyruvate + H2O <=> AMP + Phosphoenolpyruvate + Orthophosphate (R00199, EC 2.7.9.2). Catalysed by pyruvate, water dikinase: PpsA (TTE0164).
- Pyruvate <=> Phosphoenolpyruvate. ATP + Pyruvate + Orthophosphate <=> AMP + Phosphoenolpyruvate + Diphosphate (R00206, EC 2.7.9.1). Catalysed by pyruvate, orthophosphate dikinase: PpsA2 (TTE0981).
- 2-Oxoglutarate + Acetyl-CoA <=> (R)-2-Hydroxybutane-1,2,4-tricarboxylate. Acetyl-CoA + H2O + 2-Oxoglutarate <=> (R)-2-Hydroxybutane-1,2,4-tricarboxylate + CoA (R00271, EC 2.3.3.14). Catalysed by homocitrate synthase NifV: LeuA2 (TTE0472).
- (R)-3-Hydroxybutanoyl-CoA <=> Crotonoyl-CoA. (R)-3-Hydroxybutanoyl-CoA <=> Crotonoyl-CoA + H2O (R03027, EC 4.2.1.55). Catalysed by 3-hydroxybutyryl-CoA dehydratase: MaoC (TTE0551).
- (2S)-Ethylmalonyl-CoA <=> (2R)-Ethylmalonyl-CoA (R09979, EC 5.1.99.1). Catalysed by methylmalonyl-CoA/ethylmalonyl-CoA epimerase: GloA2, GloA3.
- 2-Oxoglutarate <=> L-Glutamate. L-Glutamate + NADP+ + H2O <=> 2-Oxoglutarate + Ammonia + NADPH + H+ (R00248, EC 1.4.1.13). Catalysed by glutamate synthase (NADPH) small chain: GltD (TTE0567), GltD2 (TTE0693).
- D-Erythrose 4-phosphate + Glycerone phosphate <=> Sedoheptulose 1,7-bisphosphate. Sedoheptulose 1,7-bisphosphate <=> Glycerone phosphate + D-Erythrose 4-phosphate (R01829, EC 4.1.2.13). Catalysed by fructose-bisphosphate aldolase, class II: Fba.
- 6-(Hydroxymethyl)-7,8-dihydropterin <=> 6-Hydroxymethyl-7,8-dihydropterin diphosphate. ATP + 6-(Hydroxymethyl)-7,8-dihydropterin <=> AMP + 6-Hydroxymethyl-7,8-dihydropterin diphosphate (R03503, EC 2.7.6.3). Catalysed by 2-amino-4-hydroxy-6-hydroxymethyldihydropteridine diphosphokinase: FolK (TTE2369).
- 6-(Hydroxymethyl)-7,8-dihydropterin <=> Dihydropteroate. 6-(Hydroxymethyl)-7,8-dihydropterin + 4-Aminobenzoate <=> Dihydropteroate + H2O (R03066, EC 2.5.1.15). Catalysed by dihydropteroate synthase: FolP (TTE2370).
- 6-Hydroxymethyl-7,8-dihydropterin diphosphate <=> Dihydropteroate. 6-Hydroxymethyl-7,8-dihydropterin diphosphate + 4-Aminobenzoate <=> Diphosphate + Dihydropteroate (R03067, EC 2.5.1.15). Catalysed by dihydropteroate synthase: FolP.
- Dihydropteroate <=> Dihydrofolate. ATP + Dihydropteroate + L-Glutamate <=> ADP + Orthophosphate + Dihydrofolate (R02237, EC 6.3.2.12, 6.3.2.17). Catalysed by dihydrofolate synthase / folylpolyglutamate synthase: FolC (TTE0783).
- L-Methionine <=> S-Adenosyl-L-methionine. Orthophosphate + Diphosphate + S-Adenosyl-L-methionine <=> ATP + L-Methionine + H2O (R00177, EC 2.5.1.6). Catalysed by S-adenosylmethionine synthetase: MetK (TTE0488).
- 5'-Methylthioadenosine <=> S-Methyl-5-thio-D-ribose 1-phosphate. 5'-Methylthioadenosine + Orthophosphate <=> Adenine + S-Methyl-5-thio-D-ribose 1-phosphate (R01402, EC 2.4.2.28). Catalysed by purine-nucleoside/S-methyl-5'-thioadenosine phosphorylase / adenosine deaminase: TTE0179.
- S-Methyl-5-thio-D-ribose 1-phosphate <=> S-Methyl-5-thio-D-ribulose 1-phosphate (R04420, EC 5.3.1.23). Catalysed by methylthioribose-1-phosphate isomerase: Gcn3 (TTE1590).
- 2-Hydroxy-3-keto-5-methylthiopentenyl-1-phosphate <=> 1,2-Dihydroxy-5-(methylthio)pent-1-en-3-one. 2-Hydroxy-3-keto-5-methylthiopentenyl-1-phosphate + H2O <=> 1,2-Dihydroxy-5-(methylthio)pent-1-en-3-one + Orthophosphate (R07394, EC 3.1.3.87). Catalysed by 2-hydroxy-3-keto-5-methylthiopentenyl-1-phosphate phosphatase: SerB (TTE2448).
- Cobyrinate <=> Cob(II)yrinate a,c diamide. Cobyrinate + 2 L-Glutamine + 2 ATP + 2 H2O <=> Cob(II)yrinate a,c diamide + 2 L-Glutamate + 2 ADP + 2 Orthophosphate (R05815, EC 6.3.5.11). Catalysed by cobyrinic acid a,c-diamide synthase: CobB (TTE0375).
- Hydrogenobyrinate <=> Hydrogenobyrinate a,c diamide. Hydrogenobyrinate + 2 L-Glutamine + 2 ATP + 2 H2O <=> Hydrogenobyrinate a,c diamide + 2 Orthophosphate + 2 L-Glutamate + 2 ADP (R05224, EC 6.3.5.9). Catalysed by cobyrinic acid a,c-diamide synthase: CobB.
- Hydroxypyruvate <=> D-Glycerate. D-Glycerate + NAD+ <=> Hydroxypyruvate + NADH + H+ (R01388, EC 1.1.1.26). Catalysed by glyoxylate reductase: LdhA2 (TTE1946).
- D-Glycerate <=> 2-Phospho-D-glycerate. D-Glycerate + ATP <=> 2-Phospho-D-glycerate + ADP (R08572, EC 2.7.1.165). Catalysed by glycerate 2-kinase: TTE2616.
- L-Glutamate <=> L-Glutamyl-tRNA(Glu). tRNA(Glu) + L-Glutamate + ATP <=> L-Glutamyl-tRNA(Glu) + Diphosphate + AMP (R05578, EC 6.1.1.17, 6.1.1.24). Catalysed by glutamyl-tRNA synthetase: GlnS (TTE0929); nondiscriminating glutamyl-tRNA synthetase: GlnS2 (TTE2317).
- Uridine <=> alpha-D-Ribose 1-phosphate. Uridine + Orthophosphate <=> Uracil + alpha-D-Ribose 1-phosphate (R01876, EC 2.4.2.2). Catalysed by pyrimidine-nucleoside phosphorylase: DeoA (TTE0464).
- D-Ribulose 1-phosphate <=> Glycerone phosphate. D-Ribulose 1-phosphate <=> Glycerone phosphate + Glycolaldehyde (R12696, EC 4.1.2.17). Catalysed by L-fuculose-phosphate aldolase: AraD (TTE1592).
- Riboflavin <=> FMN. ATP + Riboflavin <=> ADP + FMN (R00549, EC 2.7.1.26). Catalysed by riboflavin kinase / FMN adenylyltransferase: RibF (TTE1389).
- FMN <=> FAD. ATP + FMN <=> Diphosphate + FAD (R00161, EC 2.7.7.2). Catalysed by riboflavin kinase / FMN adenylyltransferase: RibF.
- 1,4-Dihydroxy-2-naphthoate + all-trans-Polyprenyl diphosphate <=> Demethylmenaquinol. all-trans-Polyprenyl diphosphate + 1,4-Dihydroxy-2-naphthoate <=> Demethylmenaquinol + Diphosphate + CO2 (R10757, EC 2.5.1.74). Catalysed by 1,4-dihydroxy-2-naphthoate polyprenyltransferase: MenA (TTE2481).
- (3S)-3-Hydroxyadipyl-CoA <=> 3-Oxoadipyl-CoA. (3S)-3-Hydroxyadipyl-CoA + NAD+ <=> 3-Oxoadipyl-CoA + NADH + H+ (R06941, EC 1.1.1.157). Catalysed by 3-hydroxybutyryl-CoA dehydrogenase: FadB (TTE0548).
- L-Formylkynurenine <=> L-Kynurenine. L-Formylkynurenine + H2O <=> Formate + L-Kynurenine (R01959, EC 3.5.1.9). Catalysed by arylformamidase: TTE1006.
- Nicotinate D-ribonucleotide <=> Deamino-NAD+. ATP + Nicotinate D-ribonucleotide <=> Diphosphate + Deamino-NAD+ (R03005, EC 2.7.7.18). Catalysed by nicotinate-nucleotide adenylyltransferase: NadD (TTE0918).
- Deamino-NAD+ <=> NAD+. ATP + Deamino-NAD+ + L-Glutamine + H2O <=> AMP + Diphosphate + NAD+ + L-Glutamate (R00257, EC 6.3.5.1). Catalysed by NAD+ synthase (glutamine-hydrolysing): NadE (TTE0640).
- L-Leucine <=> 4-Methyl-2-oxopentanoate. L-Leucine + 2-Oxoglutarate <=> 4-Methyl-2-oxopentanoate + L-Glutamate (R01090, EC 2.6.1.42). Catalysed by branched-chain amino acid aminotransferase: IlvE.
- Oxaloacetate <=> L-Aspartate. L-Aspartate + 2-Oxoglutarate <=> Oxaloacetate + L-Glutamate (R00355, EC 2.6.1.1). Catalysed by aspartate aminotransferase: AvtA2, AvtA3.
- CO2 <=> Formylmethanofuran. Formylmethanofuran + 2 Oxidized ferredoxin + H2O <=> Methanofuran + 2 Reduced ferredoxin + CO2 + 2 H+ (R03015, EC 1.2.7.12). Catalysed by formylmethanofuran dehydrogenase subunit E: TTE1865.
- N-Acetyl-L-citrulline <=> L-Citrulline. N-Acetyl-L-citrulline + H2O <=> Acetate + L-Citrulline (R09107, EC 3.5.1.16). Catalysed by acetylornithine deacetylase: ArgE.
- Anthraniloyl-CoA <=> 2-Methylquinolin-4-ol. Anthraniloyl-CoA + 2 Malonyl-CoA <=> 2-Methylquinolin-4-ol + 3 CO2 + 3 CoA (R12049, EC 2.3.1.-). Catalysed by acyl carrier protein: AcpP (TTE1471).
- Indoleglycerol phosphate <=> Indole. Indoleglycerol phosphate <=> Indole + D-Glyceraldehyde 3-phosphate (R02340, EC 4.2.1.20). Catalysed by tryptophan synthase alpha chain: TrpA; tryptophan synthase beta chain: TrpB.
- Cadaverine <=> 5-Aminopentanal. Cadaverine + 2-Oxoglutarate <=> 5-Aminopentanal + L-Glutamate (R12214, EC 2.6.1.82). Catalysed by putrescine aminotransferase: ArgD (TTE2339).
- Thiamin monophosphate <=> Thiamine. Thiamin monophosphate + H2O <=> Thiamine + Orthophosphate (R02135, EC 3.1.3.100). Catalysed by ribosome biogenesis GTPase / thiamine phosphate phosphatase: TTE1499.
- Thiamine <=> Thiamin diphosphate. ATP + Thiamine <=> AMP + Thiamin diphosphate (R00619, EC 2.7.6.2). Catalysed by thiamine pyrophosphokinase: Thi80 (TTE1497).
- Dethiobiotin <=> Biotin. Dethiobiotin + Sulfur donor + 2 S-Adenosyl-L-methionine + 2 e- + 2 H+ <=> Biotin + 2 L-Methionine + 2 5'-Deoxyadenosine (R01078, EC 2.8.1.6). Catalysed by biotin synthase: BioB (TTE1073), BioB2 (TTE1885).
- (Gal)1 (GlcNAc)2 (S)1 <=> (Gal)1 (GlcNAc)1 (S)1. G13074 + H2O <=> G01391 + N-Acetyl-D-glucosamine (R07809, EC 3.2.1.52). Catalysed by hexosaminidase: Chb (TTE1930).
- (Gal)1 (GlcNAc)2 (S)2 <=> (Gal)1 (GlcNAc)1 (S)1. G13073 + H2O <=> G01391 + N-Acetyl-D-glucosamine 6-sulfate (R07810, EC 3.2.1.52). Catalysed by hexosaminidase: Chb.
- S-Adenosyl-L-methionine <=> S-Adenosyl-L-homocysteine (R10404, EC 2.1.1.-). Catalysed by putative AdoMet-dependent methyltransferase: SmtA6 (TTE2718).
- 7,8-Dihydroneopterin 3'-triphosphate <=> 6-Pyruvoyltetrahydropterin. 7,8-Dihydroneopterin 3'-triphosphate <=> 6-Pyruvoyltetrahydropterin + Triphosphate (R04286, EC 4.2.3.12). Catalysed by 6-pyruvoyltetrahydropterin/6-carboxytetrahydropterin synthase: TTE2368.
- Ammonia <=> L-Glutamine. ATP + L-Glutamate + Ammonia <=> ADP + Orthophosphate + L-Glutamine (R00253, EC 6.3.1.2). Catalysed by glutamine synthetase: GlnA (TTE0821).
- (2R)-O-Phospho-3-sulfolactate <=> (2R)-3-Sulfolactate. (2R)-O-Phospho-3-sulfolactate + H2O <=> (2R)-3-Sulfolactate + Orthophosphate (R05789, EC 3.1.3.71). Catalysed by 2-phosphosulfolactate phosphatase: TTE1972.
- D-Glucuronate <=> D-Fructuronate (R01482, EC 5.3.1.12). Catalysed by glucuronate isomerase: UxaC (TTE1939).
- D-Fructuronate <=> D-Mannonate. D-Mannonate + NAD+ <=> D-Fructuronate + NADH + H+ (R02454, EC 1.1.1.57). Catalysed by fructuronate reductase: MtlD2 (TTE1940).
- Sedoheptulose 7-phosphate <=> D-glycero-beta-D-manno-Heptose 7-phosphate (R05645, EC 5.3.1.28). Catalysed by D-sedoheptulose 7-phosphate isomerase: GmhA (TTE0762).
- Propanoyl-CoA <=> Propenoyl-CoA. Electron-transferring flavoprotein + Propanoyl-CoA <=> Reduced electron-transferring flavoprotein + Propenoyl-CoA (R04432, EC 1.3.8.1). Catalysed by butyryl-CoA dehydrogenase: CaiA.
- Ascorbate <=> L-Ascorbate 6-phosphate. Protein N(pi)-phospho-L-histidine + Ascorbate <=> Protein histidine + L-Ascorbate 6-phosphate (R07671, EC 2.7.1.194). Catalysed by ascorbate PTS system EIIB component: SgaB (TTE0305); ascorbate PTS system EIIC component: SgaT (TTE0304).
- D-Galacturonate <=> D-Tagaturonate (R01983, EC 5.3.1.12). Catalysed by glucuronate isomerase: UxaC.
- L-Serine <=> Pyruvate. L-Serine <=> Pyruvate + Ammonia (R00220, EC 4.3.1.17). Catalysed by L-serine dehydratase: SdaA (TTE1008), SdaA2 (TTE1009).
- Decaprenol phosphate + UDP-N-acetyl-D-glucosamine <=> GlcNAc-pyrophosphoryldecaprenol. UDP-N-acetyl-D-glucosamine + Decaprenol phosphate <=> UMP + GlcNAc-pyrophosphoryldecaprenol (R12075, EC 2.7.8.35). Catalysed by UDP-GlcNAc:undecaprenyl-phosphate/decaprenyl-phosphate GlcNAc-1-phosphate transferase: Rfe (TTE0154), TTE1308.
- GDP-4-dehydro-6-deoxy-D-mannose <=> GDP-4-amino-4,6-dideoxy-alpha-D-mannose. GDP-4-amino-4,6-dideoxy-alpha-D-mannose + 2-Oxoglutarate <=> GDP-4-dehydro-6-deoxy-D-mannose + L-Glutamate (R10460, EC 2.6.1.102). Catalysed by perosamine synthetase: WecE2 (TTE0667).
- UDP-alpha-D-galactose <=> UDP-glucose. UDP-glucose <=> UDP-alpha-D-galactose (R00291, EC 5.1.3.2). Catalysed by UDP-glucose 4-epimerase: GalE (TTE1927).
- 1-Acyl-sn-glycerol 3-phosphate <=> Phosphatidate. Phosphatidate + CoA <=> 1-Acyl-sn-glycerol 3-phosphate + Acyl-CoA (R02241, EC 2.3.1.51). Catalysed by 1-acyl-sn-glycerol-3-phosphate acyltransferase: PlsC (TTE1351), PlsC2 (TTE2192).
- (S)-1-Pyrroline-5-carboxylate <=> L-Proline. L-Proline + NAD+ <=> (S)-1-Pyrroline-5-carboxylate + NADH + H+ (R01248, EC 1.5.1.2). Catalysed by pyrroline-5-carboxylate reductase: ProC.
- Sedoheptulose 7-phosphate <=> D-glycero-alpha-D-manno-Heptose 7-phosphate (R09769, EC 5.3.1.28). Catalysed by D-sedoheptulose 7-phosphate isomerase: GmhA.
- 1,6-Anhydro-N-acetyl-beta-muramate <=> N-Acetylmuramic acid 6-phosphate. ATP + 1,6-Anhydro-N-acetyl-beta-muramate + H2O <=> ADP + N-Acetylmuramic acid 6-phosphate (R12755, EC 2.7.1.170). Catalysed by anhydro-N-acetylmuramic acid kinase: TTE0217.
- Phosphatidate <=> CDP-diacylglycerol. CTP + Phosphatidate <=> Diphosphate + CDP-diacylglycerol (R01799, EC 2.7.7.41). Catalysed by phosphatidate cytidylyltransferase: CdsA (TTE1403).
- L-Arogenate <=> L-Phenylalanine. L-Arogenate <=> L-Phenylalanine + H2O + CO2 (R00691, EC 4.2.1.51). Catalysed by prephenate dehydratase: PheA.
- UDP-N-acetyl-alpha-D-glucosamine <=> UDP-N-acetyl-D-mannosamine (R00420, EC 5.1.3.14). Catalysed by UDP-N-acetylglucosamine 2-epimerase (non-hydrolysing): WecB (TTE0155).
- Hexadecanoic acid <=> Palmitoyl-CoA. ATP + Hexadecanoic acid + CoA <=> AMP + Palmitoyl-CoA + Diphosphate (R01280, EC 6.2.1.3). Catalysed by long-chain-fatty-acid---CoA ligase: CaiC (TTE1960).
- Ubiquinone + NADH + H+ => Ubiquinol + NAD+. Ubiquinone + NADH + H+ + 4 H+ <=> Ubiquinol + NAD+ + 4 H+ (R11945, EC 7.1.1.2). Catalysed by NADH-quinone oxidoreductase subunit B: NuoB (TTE0125); NADH-quinone oxidoreductase subunit D: NuoD (TTE0127); NADH-quinone oxidoreductase subunit E: NuoE (TTE0890); NADH-quinone oxidoreductase subunit H: NuoH (TTE0124); NADH-quinone oxidoreductase subunit I: NuoI (TTE0128).
- D-Ribose 5-phosphate <=> 5-Phospho-alpha-D-ribose 1-diphosphate. ATP + D-Ribose 5-phosphate <=> AMP + 5-Phospho-alpha-D-ribose 1-diphosphate (R01049, EC 2.7.6.1). Catalysed by ribose-phosphate pyrophosphokinase: PrsA (TTE2571).
- D-Ribose 5-phosphate + D-Glyceraldehyde 3-phosphate + L-Glutamine <=> Pyridoxal phosphate. D-Ribose 5-phosphate + D-Glyceraldehyde 3-phosphate + L-Glutamine <=> Pyridoxal phosphate + L-Glutamate + 3 H2O + Orthophosphate (R10089, EC 4.3.3.6). Catalysed by pyridoxal 5'-phosphate synthase pdxS subunit: Snz1 (TTE0823); pyridoxal 5'-phosphate synthase pdxT subunit: Pdx2 (TTE0822).
- 2-Oxoadipate <=> Glutaryl-CoA. 2-Oxoadipate + CoA + NAD+ <=> Glutaryl-CoA + CO2 + NADH + H+ (R01933, EC 1.2.1.-). Catalysed by dihydrolipoyl dehydrogenase: Lpd, Lpd2.
- Malonyl-[acyl-carrier protein] + Hexadecanoyl-[acp] <=> 3-Oxostearoyl-[acp]. Hexadecanoyl-[acp] + Malonyl-[acyl-carrier protein] <=> 3-Oxostearoyl-[acp] + Acyl-carrier protein + CO2 (R07762, EC 2.3.1.179). Catalysed by 3-oxoacyl-[acyl-carrier-protein] synthase II: FabB.
- 3-Oxostearoyl-[acp] <=> (3R)-3-Hydroxyoctadecanoyl-[acyl-carrier protein]. 3-Oxostearoyl-[acp] + NADPH + H+ <=> (3R)-3-Hydroxyoctadecanoyl-[acyl-carrier protein] + NADP+ (R07763, EC 1.1.1.100). Catalysed by 3-oxoacyl-[acyl-carrier protein] reductase: FabG, FabG3, FabG5, FabG6.

The pathway described above: Metabolic pathways - Caldanaerobacter subterraneus subsp. tengcongensis
KEGG pathway tte01100
